EMBL GEMs Lactobacillus agilis La3: Alternate Carbon Metabolism
Organism: Lactobacillus agilis La3
57 reactions and 41 genes.
The model file names no subsystems; reactions are grouped by the subsystem or pathway that their identifiers have in BiGG, VMH, KEGG or MetaCyc, so a group may be only a fragment of its pathway.

- 5-Dehydro-D-gluconate + H+ + NADPH <-> D-Gluconate + NADP+ in the cytosol. 5-dehydro-D-gluconate reductase (EC 1.1.1.69), encoded by WP_094130244.1.
- Arbutin 6-phosphate + H2O -> D-Glucose 6-phosphate + Hydroquinone in the cytosol. Arbutin 6-phosphate glucohydrolase (EC 3.2.1.86), encoded by WP_094130969.1.
- D-Glucose 1-phosphate <-> D-Glucose 6-phosphate in the cytosol. Phosphoglucomutase (EC 5.4.2.5), encoded by WP_094130359.1.
- D-Glucose 6-phosphate + UDPglucose -> H+ + Alpha,alpha'-Trehalose 6-phosphate + UDP in the cytosol. Alpha,alpha-trehalose-phosphate synthase (UDP-forming) (EC 2.4.1.15), no gene assigned.
- H2O + Alpha,alpha'-Trehalose 6-phosphate -> D-Glucose 6-phosphate + D-Glucose in the cytosol. Trehalose-6-phosphate hydrolase (EC 3.2.1.93), encoded by WP_094127738.1.
- Adenosine + H2O -> Adenine + D-Ribose in the cytosol. Adenosine hydrolase (EC 3.2.2.8), encoded by WP_094128437.1.
- ATP + D-Ribose -> ADP + H+ + Alpha-D-Ribose 5-phosphate in the cytosol. Ribokinase (EC 2.7.1.15), encoded by WP_089144484.1.
- H2O + Alpha-D-Ribose 5-phosphate -> Phosphate + D-Ribose in the cytosol. Ribose 5-phosphate phosphatase, encoded by WP_056976818.1.
- Methanol + NAD+ <-> Formaldehyde + H+ + NADH in the cytosol. Alcohol dehydrogenase (methanol) (EC 1.1.1.244), no gene assigned.
- N-Acetyl-D-mannosamine + ATP -> N-Acetyl-D-mannosamine 6-phosphate + ADP + H+ in the cytosol. N-acetyl-D-mannosamine kinase (EC 2.7.1.60), encoded by WP_056977145.1.
- N-Acetyl-D-mannosamine 6-phosphate <-> N-Acetyl-D-glucosamine 6-phosphate in the cytosol. N-acetylmannosamine 6-phosphate epimerase (EC 5.1.3.9), encoded by WP_094127616.1.
- N-Acetyl-D-glucosamine 6-phosphate + H2O -> Acetate + D-Glucosamine 6-phosphate in the cytosol. N-acetylglucosamine-6-phosphate deacetylase (EC 3.5.1.25), encoded by WP_094131279.1.
- D-Glucosamine 6-phosphate + H2O -> D-Fructose 6-phosphate + Ammonium in the cytosol. Glucosamine-6-phosphate deaminase (EC 3.5.99.6), encoded by WP_056976821.1.
- D-Fructose 6-phosphate + H2O -> D-Fructose + Phosphate in the cytosol. D-fructose 6-phosphate phosphatase, encoded by WP_056976818.1.
- ATP + D-Fructose -> ADP + D-Fructose 6-phosphate + H+ in the cytosol. Hexokinase (D-fructose:ATP) (EC 2.7.1.4), encoded by WP_050611572.1.
- D-Mannitol 1-phosphate + NAD+ <-> D-Fructose 6-phosphate + H+ + NADH in the cytosol. Mannitol-1-phosphate 5-dehydrogenase (EC 1.1.1.17), encoded by WP_089144014.1.
- D-Mannose 6-phosphate <-> D-Fructose 6-phosphate in the cytosol. Mannose-6-phosphate isomerase (EC 5.3.1.8), encoded by WP_094128503.1.
- D Arabinose <-> D-Ribulose in the cytosol. L-fucose isomerase (EC 5.3.1.3), encoded by WP_094130132.1.
- H2O + 6pgg c -> D-Glucose 6-phosphate + D-Glucose in the cytosol. 6-phospho-beta-glucosidase, encoded by WP_094130969.1.
- H2O + Cyclic diguanosine monophosphate -> H+ + 5-Phosphoguanylyl(3->5)guanosine in the cytosol. 3,5-cyclic-nucleotide phosphodiesterase, encoded by N4597_RS04675 [WP_050612113_1] or N4597_RS02515 [WP_094127798_1] or WP_094130715.1 or WP_094130934.1.
- Cytidine + H2O -> Cytosine + D-Ribose in the cytosol. Cytidine hydrolase (EC 3.2.2.8), encoded by WP_094128437.1 or WP_094129570.1.
- ATP + Deoxyribose -> 2-Deoxy-D-ribose 5-phosphate + ADP + H+ in the cytosol. Deoxyribokinase (EC 2.7.1.15), encoded by WP_089144484.1.
- 2-Deoxy-D-ribose 5-phosphate -> Acetaldehyde + Glyceraldehyde 3-phosphate in the cytosol. Deoxyribose-phosphate aldolase (EC 4.1.2.4), no gene assigned.
- D-Tagatose 1,6-biphosphate <-> Dihydroxyacetone phosphate + Glyceraldehyde 3-phosphate in the cytosol. Tagatose-bisphosphate aldolase (EC 4.1.2.40), no gene assigned.
- Glycerol 3-phosphate + NADP+ <-> Dihydroxyacetone phosphate + H+ + NADPH in the cytosol. Glycerol-3-phosphate dehydrogenase (NADP) (EC 1.1.1.94), encoded by N4597_RS02935 [WP_094127999_1].
- H2O + Sucrose 6-phosphate -> D-Fructose + D-Glucose 6-phosphate in the cytosol. Beta-fructofuranosidase (EC 3.2.1.26), encoded by WP_094130696.1 or WP_094130837.1.
- ATP + D-Fructose 1-phosphate -> ADP + D-Fructose 1,6-bisphosphate + H+ in the cytosol. Fructose-1-phosphate kinase (EC 2.7.1.56), encoded by pfkB [WP_056976923_1].
- H2O + Melibiose -> D-Galactose + D-Glucose in the cytosol. A-galactosidase (melibiose) (EC 3.2.1.22), encoded by WP_094128485.1 or WP_094130349.1.
- ATP + D-Galactose <-> ADP + Alpha-D-Galactose 1-phosphate + H+ in the cytosol. Galactokinase (EC 2.7.1.6), no gene assigned.
- Alpha-D-Galactose 1-phosphate + UDPglucose <-> D-Glucose 1-phosphate + UDPgalactose in the cytosol. UDPglucose--hexose-1-phosphate uridylyltransferase (EC 2.7.7.12), no gene assigned.
- UDPglucose <-> UDPgalactose in the cytosol. UDPglucose 4-epimerase (EC 5.1.3.2), encoded by galE [WP_089145142_1].
- Galactitol 1-phosphate + NAD+ <-> H+ + NADH + D-Tagatose 6-phosphate in the cytosol. Galactitol-1-phosphate dehydrogenase (EC 1.1.1.251, 1.1.1.), no gene assigned.
- ATP + D-Tagatose 6-phosphate -> ADP + H+ + D-Tagatose 1,6-biphosphate in the cytosol. Phosphofructokinase (EC 2.7.1.56), encoded by WP_094129380.1.
- (3S)-3-Hydroxyadipyl-CoA + NAD+ <-> H+ + NADH + 3-Oxoadipyl-CoA in the cytosol. 3-hydroxyadipyl-CoA dehydrogenase (NAD+) (EC 1.1.1.35), no gene assigned.
- Hydroxypyruvate <-> 2-Hydroxy-3-oxopropanoate in the cytosol. Hydroxypyruvate isomerase (EC 5.3.1.22), no gene assigned.
- 2-Hydroxy-3-oxopropanoate + H+ + NADH <-> (R)-Glycerate + NAD+ in the cytosol. Tartronate semialdehyde reductase (EC 1.1.1.60), encoded by WP_094130989.1.
- 5-Dehydro-D-gluconate + H+ + NADH <-> L-Idonate + NAD+ in the cytosol. L-idonate 5-dehydrogenase (EC 1.1.1.366), no gene assigned.
- Myo-Inositol + NADP+ <-> H+ + NADPH + 2-Inosose in the cytosol. Ketoinositol reductase, encoded by N4597_RS04020 [WP_094128574_1].
- 2-Methylcitrate -> Cis-2-Methylaconitate + H2O in the cytosol. 2-methylcitrate dehydratase (EC 4.2.1.79), no gene assigned.
- Cis-2-Methylaconitate + H2O <-> Methylisocitrate in the cytosol. 2-methylisocitrate dehydratase (EC 4.2.1.99), encoded by WP_094130646.1.
- H2O + Maltoheptaose -> D-Glucose + Maltohexaose in the cytosol. Maltodextrin glucosidase (maltoheptaose) (EC 3.2.1.20), encoded by WP_094127738.1 or WP_094130349.1.
- H2O + Maltohexaose -> D-Glucose + Maltopentaose in the cytosol. Maltodextrin glucosidase (maltohexaose) (EC 3.2.1.20), encoded by WP_094127738.1 or WP_094130349.1.
- H2O + Maltopentaose -> D-Glucose + Maltotetraose in the cytosol. Maltodextrin glucosidase (maltopentaose) (EC 3.2.1.74), encoded by WP_094127738.1 or WP_094130349.1.
- H2O + Maltotetraose -> D-Glucose + Maltotriose in the cytosol. Maltodextrin glucosidase (maltotetraose), encoded by WP_094127738.1 or WP_094130349.1.
- H2O + Maltotriose -> D-Glucose + Maltose in the cytosol. Maltodextrin glucosidase (maltotriose) (EC 3.2.1.20), encoded by WP_094127738.1 or WP_094130349.1.
- 2-Oxobutanoate + CoA -> Formate + Propanoyl-CoA in the cytosol. 2-Oxobutanoate formate lyase (EC 2.3.1.54), encoded by WP_094128004.1 or (WP_094128004.1 and pflA [WP_094131297_1]).
- 2-Oxobutanoate + CoA + Ferredoxin (oxidized form 4:2) <-> CO2 + H+ + Propanoyl-CoA + Ferredoxin (reduced form 4:2) in the cytosol. Pyruvate synthase, no gene assigned.
- Phosphate + Propanoyl-CoA -> CoA + Propanoyl phosphate in the cytosol. Phosphate acetyltransferase (EC 2.3.1.8), encoded by pta [WP_056977182_1].
- ADP + Propanoyl phosphate <-> ATP + Propionate (n-C3:0) in the cytosol. Propionate kinase (EC 2.7.2.15), encoded by WP_094130546.1 or WP_094130921.1.
- ATP + CoA + Propionate (n-C3:0) -> ADP + Phosphate + Propanoyl-CoA in the cytosol. Acetate-CoA ligase (ADP-forming) (EC 6.2.1.13), no gene assigned.
- 2-Phosphoglycolate + H2O -> Glycolate + Phosphate in the cytosol. Phosphoglycolate phosphatase (EC 3.1.3.18), encoded by WP_094129547.1 or WP_094130574.1.
- D-Mannose 1-phosphate <-> D-Mannose 6-phosphate in the cytosol. Phosphomannomutase (EC 5.4.2.8), encoded by WP_094127816.1.
- H2O + Sucrose -> D-Fructose + D-Glucose in the cytosol. Sucrose hydrolyzing enzyme (EC 3.2.1.48), encoded by WP_094127738.1 or WP_094130696.1 or WP_094130837.1.
- H2O + Uridine -> D-Ribose + Uracil in the cytosol. Uridine hydrolase (EC 3.2.2.3), encoded by WP_094128437.1 or WP_094129570.1.
- Glycerol 3-phosphate + H2O -> Glycerol + Phosphate in the cytosol. Glycerol-3-phosphatase (EC 3.1.3.21), encoded by WP_056976818.1.
- Glycerol + NAD+ -> Dihydroxyacetone + H+ + NADH in the cytosol. Glycerol dehydrogenase (EC 1.1.1.6), encoded by WP_094129407.1.
- ATP + Glycerol -> ADP + Glycerol 3-phosphate + H+ in the cytosol. Glycerol kinase (EC 2.7.1.30), encoded by WP_094051237.1.